bin15_SPAdes_re-assembly_contigs.fa_assembly.RAST.mdl (vicru93/Community-scale-metabolic-modelling-in-AD): Glycerophospholipid metabolism
Organism: an organism or community that the file does not name
73 reactions and 19 genes.
The model file names no subsystems; reactions are grouped by the subsystem or pathway that their identifiers have in BiGG, VMH, KEGG or MetaCyc, so a group may be only a fragment of its pathway.

1. Lysophospholipase L1 (2-acylglycerophosphoethanolamine, n-C16:1) (periplasm) (rxn08807_c0), EC 3.1.1.5
   H2O + 1-Acyl-sn-glycero-3-phosphoethanolamine hexadec-9-enoyl <=> H+ + Glycerophosphoethanolamine + hexadecenoate  (cytosol)
   Genes: bin15_SPAdes_re-assembly_contigs.fa_assembly.RAST.CDS.978

2. Lysophospholipase L2 (2-acylglycerophosphoethanolamine, n-C12:0) (rxn08838_c0), EC 3.1.1.5
   H2O + 2-Acyl-sn-glycero-3-phosphoethanolamine dodecanoyl <=> H+ + Glycerophosphoethanolamine + ddca  (cytosol)
   Genes: bin15_SPAdes_re-assembly_contigs.fa_assembly.RAST.CDS.978

3. Lysophospholipase L1 (2-acylglycerophosphoethanolamine, n-C18:1) (periplasm) (rxn08809_c0), EC 3.1.1.5
   H2O + L-2-Lysophosphatidylethanolamine <=> H+ + Glycerophosphoethanolamine + octadecenoate  (cytosol)
   Genes: bin15_SPAdes_re-assembly_contigs.fa_assembly.RAST.CDS.978

4. Lysophospholipase L2 (2-acylglycerophosphoethanolamine, n-C16:0) (rxn08841_c0), EC 3.1.1.5
   H2O + 2-Acyl-sn-glycero-3-phosphoethanolamine (n-C16:0) <=> H+ + Palmitate + Glycerophosphoethanolamine  (cytosol)
   Genes: bin15_SPAdes_re-assembly_contigs.fa_assembly.RAST.CDS.978

5. Lysophospholipase L1 (2-acylglycerophosphotidate, n-C16:0) (periplasm) (rxn08799_c0), EC 3.1.1.5
   H2O + 1-hexadecanoyl-sn-glycerol 3-phosphate <=> 2 H+ + Glycerol-3-phosphate + Palmitate  (cytosol)
   Genes: bin15_SPAdes_re-assembly_contigs.fa_assembly.RAST.CDS.978

6. Lysophospholipase L2 (2-acylglycerophosphotidate, n-C12:0) (rxn08817_c0), EC 3.1.1.5
   H2O + 2-dodecanoyl-sn-glycerol 3-phosphate <=> 2 H+ + Glycerol-3-phosphate + ddca  (cytosol)
   Genes: bin15_SPAdes_re-assembly_contigs.fa_assembly.RAST.CDS.978

7. Lysophospholipase L1 (2-acylglycerophosphotidate, n-C12:0) (periplasm) (rxn08796_c0), EC 3.1.1.5
   H2O + 1-dodecanoyl-sn-glycerol 3-phosphate <=> H+ + Glycerol-3-phosphate + ddca  (cytosol)
   Genes: bin15_SPAdes_re-assembly_contigs.fa_assembly.RAST.CDS.978

8. Lysophospholipase L2 (2-acylglycerophosphotidate, n-C18:1) (rxn08823_c0), EC 3.1.1.5
   H2O + 2-octadec-11-enoyl-sn-glycerol 3-phosphate <=> 2 H+ + Glycerol-3-phosphate + octadecenoate  (cytosol)
   Genes: bin15_SPAdes_re-assembly_contigs.fa_assembly.RAST.CDS.978

9. Lysophospholipase L1 (2-acylglycerophosphotidate, n-C18:1) (periplasm) (rxn08802_c0), EC 3.1.1.5
   H2O + 1-octadec-11-enoyl-sn-glycerol 3-phosphate <=> 2 H+ + Glycerol-3-phosphate + octadecenoate  (cytosol)
   Genes: bin15_SPAdes_re-assembly_contigs.fa_assembly.RAST.CDS.978

10. sn-Glycerol-3-phosphate:NADP+ 2-oxidoreductase (rxn00612_c0), EC 1.1.1.94
   NADP + Glycerol-3-phosphate <=> NADPH + H+ + Glycerone-phosphate  (cytosol)
   Genes: bin15_SPAdes_re-assembly_contigs.fa_assembly.RAST.CDS.2727_mRNA and bin15_SPAdes_re-assembly_contigs.fa_assembly.RAST.CDS.2727 and bin15_SPAdes_re-assembly_contigs.fa_assembly.RAST.CDS.2692 and bin15_SPAdes_re-assembly_contigs.fa_assembly.RAST.CDS.2692_mRNA

11. sn-Glycerol-3-phosphate:NAD+ 2-oxidoreductase (rxn00611_c0), EC 1.1.1.94, 1.1.1.8
   NAD + Glycerol-3-phosphate <=> NADH + H+ + Glycerone-phosphate  (cytosol)
   Genes: bin15_SPAdes_re-assembly_contigs.fa_assembly.RAST.CDS.2727_mRNA and bin15_SPAdes_re-assembly_contigs.fa_assembly.RAST.CDS.2727 and bin15_SPAdes_re-assembly_contigs.fa_assembly.RAST.CDS.2692 and bin15_SPAdes_re-assembly_contigs.fa_assembly.RAST.CDS.2692_mRNA

12. sn-Glycerol-1-phosphate:NAD 2-oxidoreductase (rxn15545_c0), EC 1.1.1.261
   NAD + DL-Glyceryl 1-phosphate <=> NADH + H+ + Glycerone-phosphate  (cytosol)
   Genes: bin15_SPAdes_re-assembly_contigs.fa_assembly.RAST.CDS.431_mRNA and bin15_SPAdes_re-assembly_contigs.fa_assembly.RAST.CDS.431

13. Phosphatidylglycerol synthase (n-C16:0) (rxn09111_c0), EC 2.7.8.5
   Glycerol-3-phosphate + CDP-1,2-dihexadecanoylglycerol <=> CMP + Phosphatidylglycerophosphate dihexadecanoyl  (cytosol)
   Genes: bin15_SPAdes_re-assembly_contigs.fa_assembly.RAST.CDS.2470_mRNA and bin15_SPAdes_re-assembly_contigs.fa_assembly.RAST.CDS.1953_mRNA and bin15_SPAdes_re-assembly_contigs.fa_assembly.RAST.CDS.1953 and bin15_SPAdes_re-assembly_contigs.fa_assembly.RAST.CDS.2470

14. Phosphatidylglycerol synthase (n-C18:1) (rxn09114_c0), EC 2.7.8.5
   Glycerol-3-phosphate + CDP-1,2-dioctadec-11-enoylglycerol <=> CMP + Phosphatidylglycerophosphate dioctadec-11-enoyl  (cytosol)
   Genes: bin15_SPAdes_re-assembly_contigs.fa_assembly.RAST.CDS.2470_mRNA and bin15_SPAdes_re-assembly_contigs.fa_assembly.RAST.CDS.1953_mRNA and bin15_SPAdes_re-assembly_contigs.fa_assembly.RAST.CDS.1953 and bin15_SPAdes_re-assembly_contigs.fa_assembly.RAST.CDS.2470

15. Lysophospholipase L2 (2-acylglycerophosphotidate, n-C18:0) (rxn08822_c0), EC 3.1.1.5
   H2O + 2-octadecanoyl-sn-glycerol 3-phosphate <=> 2 H+ + Glycerol-3-phosphate + ocdca  (cytosol)
   Genes: bin15_SPAdes_re-assembly_contigs.fa_assembly.RAST.CDS.978

16. Lysophospholipase L1 (2-acylglycerophosphotidate, n-C18:0) (periplasm) (rxn08801_c0), EC 3.1.1.5
   H2O + 1-octadecanoyl-sn-glycerol 3-phosphate <=> H+ + Glycerol-3-phosphate + ocdca  (cytosol)
   Genes: bin15_SPAdes_re-assembly_contigs.fa_assembly.RAST.CDS.978

17. Lysophospholipase L2 (2-acylglycerophosphotidate, n-C16:1) (rxn08821_c0), EC 3.1.1.5
   H2O + 2-hexadec-9-enoyl-sn-glycerol 3-phosphate <=> 2 H+ + Glycerol-3-phosphate + hexadecenoate  (cytosol)
   Genes: bin15_SPAdes_re-assembly_contigs.fa_assembly.RAST.CDS.978

18. glycerol-3-phosphate acyltransferase (C12:0) (rxn08546_c0), EC 2.3.1.15
   Glycerol-3-phosphate + Dodecanoyl-ACP => ACP + 1-dodecanoyl-sn-glycerol 3-phosphate  (cytosol)
   Genes: bin15_SPAdes_re-assembly_contigs.fa_assembly.RAST.CDS.595 and bin15_SPAdes_re-assembly_contigs.fa_assembly.RAST.CDS.595_mRNA

19. Phosphatidylglycerol synthase (n-C18:0) (rxn09113_c0), EC 2.7.8.5
   Glycerol-3-phosphate + CDP-1,2-dioctadecanoylglycerol <=> CMP + Phosphatidylglycerophosphate dioctadecanoyl  (cytosol)
   Genes: bin15_SPAdes_re-assembly_contigs.fa_assembly.RAST.CDS.2470_mRNA and bin15_SPAdes_re-assembly_contigs.fa_assembly.RAST.CDS.1953_mRNA and bin15_SPAdes_re-assembly_contigs.fa_assembly.RAST.CDS.1953 and bin15_SPAdes_re-assembly_contigs.fa_assembly.RAST.CDS.2470

20. phosphatidylglycerol phosphate phosphatase (n-C18:0) (rxn09106_c0), EC 3.1.3.27
   H2O + Phosphatidylglycerophosphate dioctadecanoyl => Phosphate + H+ + Phosphatidylglycerol dioctadecanoyl  (cytosol)

21. Lysophospholipase L2 (2-acylglycerophosphotidate, n-C16:0) (rxn08820_c0), EC 3.1.1.5
   H2O + 2-hexadecanoyl-sn-glycerol 3-phosphate <=> 2 H+ + Glycerol-3-phosphate + Palmitate  (cytosol)
   Genes: bin15_SPAdes_re-assembly_contigs.fa_assembly.RAST.CDS.978

22. Phosphatidylglycerol synthase (n-C14:1) (rxn09110_c0), EC 2.7.8.5
   Glycerol-3-phosphate + CDP-1,2-ditetradec-7-enoylglycerol <=> CMP + Phosphatidylglycerophosphate ditetradec-7-enoyl  (cytosol)
   Genes: bin15_SPAdes_re-assembly_contigs.fa_assembly.RAST.CDS.2470_mRNA and bin15_SPAdes_re-assembly_contigs.fa_assembly.RAST.CDS.1953_mRNA and bin15_SPAdes_re-assembly_contigs.fa_assembly.RAST.CDS.1953 and bin15_SPAdes_re-assembly_contigs.fa_assembly.RAST.CDS.2470

23. Lysophospholipase L2 (2-acylglycerophosphotidate, n-C14:0) (rxn08818_c0), EC 3.1.1.5
   H2O + 2-tetradecanoyl-sn-glycerol 3-phosphate <=> 2 H+ + Glycerol-3-phosphate + Myristic acid  (cytosol)
   Genes: bin15_SPAdes_re-assembly_contigs.fa_assembly.RAST.CDS.978

24. Glycerophosphodiester phosphodiesterase (Glycerophosphoserine) (rxn08668_c0), EC 3.1.4.46
   H2O + Glycerophosphoserine <=> L-Serine + H+ + Glycerol-3-phosphate  (cytosol)
   Genes: bin15_SPAdes_re-assembly_contigs.fa_assembly.RAST.CDS.1734_mRNA and bin15_SPAdes_re-assembly_contigs.fa_assembly.RAST.CDS.1734

25. Phosphatidylserine syntase (n-C18:0) (rxn09210_c0), EC 2.7.8.8
   L-Serine + CDP-1,2-dioctadecanoylglycerol => CMP + 2 H+ + phosphatidylserine dioctadecanoyl  (cytosol)

26. Phosphatidylserine decarboxylase (n-C18:0) (rxn09202_c0), EC 4.1.1.65
   phosphatidylserine dioctadecanoyl + 2 H+ => CO2 + phosphatidylethanolamine dioctadecanoyl  (cytosol)

27. glycerol-3-phosphate acyltransferase (C14:1) (rxn08548_c0), EC 2.3.1.15
   2 H+ + Glycerol-3-phosphate + Tetradecenoyl-ACP => ACP + 1-tetradec-7-enoyl-sn-glycerol 3-phosphate  (cytosol)
   Genes: bin15_SPAdes_re-assembly_contigs.fa_assembly.RAST.CDS.595 and bin15_SPAdes_re-assembly_contigs.fa_assembly.RAST.CDS.595_mRNA

28. Lysophospholipase L1 (2-acylglycerophosphotidate, n-C14:1) (periplasm) (rxn08798_c0), EC 3.1.1.5
   H2O + 1-tetradec-7-enoyl-sn-glycerol 3-phosphate => 2 H+ + Glycerol-3-phosphate + tetradecenoate  (cytosol)
   Genes: bin15_SPAdes_re-assembly_contigs.fa_assembly.RAST.CDS.978

29. Phosphatidylglycerol synthase (n-C14:0) (rxn09109_c0), EC 2.7.8.5
   Glycerol-3-phosphate + CDP-1,2-ditetradecanoylglycerol <=> CMP + Phosphatidylglycerophosphate ditetradecanoyl  (cytosol)
   Genes: bin15_SPAdes_re-assembly_contigs.fa_assembly.RAST.CDS.2470_mRNA and bin15_SPAdes_re-assembly_contigs.fa_assembly.RAST.CDS.1953_mRNA and bin15_SPAdes_re-assembly_contigs.fa_assembly.RAST.CDS.1953 and bin15_SPAdes_re-assembly_contigs.fa_assembly.RAST.CDS.2470

30. glycerol-3-phosphate acyltransferase (C16:0) (rxn08549_c0), EC 2.3.1.15
   2 H+ + Glycerol-3-phosphate + Palmitoyl-ACP => ACP + 1-hexadecanoyl-sn-glycerol 3-phosphate  (cytosol)
   Genes: bin15_SPAdes_re-assembly_contigs.fa_assembly.RAST.CDS.595 and bin15_SPAdes_re-assembly_contigs.fa_assembly.RAST.CDS.595_mRNA

31. Lysophospholipase L1 (2-acylglycerophosphotidate, n-C16:1) (periplasm) (rxn08800_c0), EC 3.1.1.5
   H2O + 1-hexadec-9-enoyl-sn-glycerol 3-phosphate <=> 2 H+ + Glycerol-3-phosphate + hexadecenoate  (cytosol)
   Genes: bin15_SPAdes_re-assembly_contigs.fa_assembly.RAST.CDS.978

32. Lysophospholipase L1 (2-acylglycerophosphotidate, n-C14:0) (periplasm) (rxn08797_c0), EC 3.1.1.5
   H2O + 1-tetradecanoyl-sn-glycerol 3-phosphate <=> H+ + Glycerol-3-phosphate + Myristic acid  (cytosol)
   Genes: bin15_SPAdes_re-assembly_contigs.fa_assembly.RAST.CDS.978

33. Phosphatidylglycerol synthase (n-C12:0) (rxn09108_c0), EC 2.7.8.5
   Glycerol-3-phosphate + CDP-1,2-didodecanoylglycerol <=> CMP + Phosphatidylglycerophosphate didodecanoyl  (cytosol)
   Genes: bin15_SPAdes_re-assembly_contigs.fa_assembly.RAST.CDS.2470_mRNA and bin15_SPAdes_re-assembly_contigs.fa_assembly.RAST.CDS.1953_mRNA and bin15_SPAdes_re-assembly_contigs.fa_assembly.RAST.CDS.1953 and bin15_SPAdes_re-assembly_contigs.fa_assembly.RAST.CDS.2470

34. Phosphatidylglycerol synthase (n-C16:1) (rxn09112_c0), EC 2.7.8.5
   Glycerol-3-phosphate + CDP-1,2-dihexadec-9-enoylglycerol <=> CMP + Phosphatidylglycerophosphate dihexadec-9-enoyl  (cytosol)
   Genes: bin15_SPAdes_re-assembly_contigs.fa_assembly.RAST.CDS.2470_mRNA and bin15_SPAdes_re-assembly_contigs.fa_assembly.RAST.CDS.1953_mRNA and bin15_SPAdes_re-assembly_contigs.fa_assembly.RAST.CDS.1953 and bin15_SPAdes_re-assembly_contigs.fa_assembly.RAST.CDS.2470

35. CTP:sn-glycerol-3-phosphate cytidylyltransferase (rxn00621_c0), EC 2.7.7.39
   CTP + Glycerol-3-phosphate => PPi + CDPglycerol  (cytosol)

36. Lysophospholipase L2 (2-acylglycerophosphoethanolamine, n-C14:0) (rxn08839_c0), EC 3.1.1.5
   H2O + 2-Acyl-sn-glycero-3-phosphoethanolamine tetradecanoyl <=> H+ + Glycerophosphoethanolamine + Myristic acid  (cytosol)
   Genes: bin15_SPAdes_re-assembly_contigs.fa_assembly.RAST.CDS.978

37. Lysophospholipase L2 (2-acylglycerophosphoethanolamine, n-C18:1) (rxn08844_c0), EC 3.1.1.5
   H2O + 2-Acyl-sn-glycero-3-phosphoethanolamine octadec-11-enoyl <=> H+ + Glycerophosphoethanolamine + octadecenoate  (cytosol)
   Genes: bin15_SPAdes_re-assembly_contigs.fa_assembly.RAST.CDS.978

38. Lysophospholipase L2 (2-acylglycerophosphoethanolamine, n-C18:0) (rxn08843_c0), EC 3.1.1.5
   H2O + 2-Acyl-sn-glycero-3-phosphoethanolamine (n-C18:0) <=> H+ + Glycerophosphoethanolamine + ocdca  (cytosol)
   Genes: bin15_SPAdes_re-assembly_contigs.fa_assembly.RAST.CDS.978

39. Lysophospholipase L1 (2-acylglycerophosphoethanolamine, n-C14:0) (periplasm) (rxn08804_c0), EC 3.1.1.5
   H2O + 1-Acyl-sn-glycero-3-phosphoethanolamine tetradecanoyl <=> H+ + Glycerophosphoethanolamine + Myristic acid  (cytosol)
   Genes: bin15_SPAdes_re-assembly_contigs.fa_assembly.RAST.CDS.978

40. Lysophospholipase L1 (2-acylglycerophosphoethanolamine, n-C12:0) (periplasm) (rxn08803_c0), EC 3.1.1.5
   H2O + 1-Acyl-sn-glycero-3-phosphoethanolamine dodecanoyl <=> H+ + Glycerophosphoethanolamine + ddca  (cytosol)
   Genes: bin15_SPAdes_re-assembly_contigs.fa_assembly.RAST.CDS.978

41. sn-Glycero-3-phosphoethanolamine glycerophosphohydrolase (rxn01073_c0), EC 3.1.4.46, 3.1.4.2
   H2O + Glycerophosphoethanolamine => H+ + Glycerol-3-phosphate + Aminoethanol  (cytosol)
   Genes: bin15_SPAdes_re-assembly_contigs.fa_assembly.RAST.CDS.1734_mRNA and bin15_SPAdes_re-assembly_contigs.fa_assembly.RAST.CDS.1734

42. Lysophospholipase L1 (2-acylglycerophosphoethanolamine, n-C16:0) (periplasm) (rxn08806_c0), EC 3.1.1.5
   H2O + 1-Acyl-sn-glycero-3-phosphoethanolamine hexadecanoyl <=> H+ + Palmitate + Glycerophosphoethanolamine  (cytosol)
   Genes: bin15_SPAdes_re-assembly_contigs.fa_assembly.RAST.CDS.978

43. Lysophospholipase L1 (2-acylglycerophosphoglycerol, n-C16:0) (periplasm) (rxn08813_c0), EC 3.1.1.5
   H2O + 1-Acyl-sn-glycero-3-phosphoglycerol hexadecanoyl <=> H+ + Palmitate + Glycerophosphoglycerol  (cytosol)
   Genes: bin15_SPAdes_re-assembly_contigs.fa_assembly.RAST.CDS.978

44. Lysophospholipase L2 (2-acylglycerophosphoglycerol, n-C16:0) (rxn08848_c0), EC 3.1.1.5
   H2O + 2-Acyl-sn-glycero-3-phosphoglycerol hexadecanoyl <=> H+ + Palmitate + Glycerophosphoglycerol  (cytosol)
   Genes: bin15_SPAdes_re-assembly_contigs.fa_assembly.RAST.CDS.978

45. Glycerophosphodiester phosphodiesterase (Glycerophosphoglycerol) (rxn08669_c0), EC 3.1.4.46
   H2O + Glycerophosphoglycerol => H+ + Glycerol-3-phosphate + Glycerol  (cytosol)
   Genes: bin15_SPAdes_re-assembly_contigs.fa_assembly.RAST.CDS.1734_mRNA and bin15_SPAdes_re-assembly_contigs.fa_assembly.RAST.CDS.1734

46. Lysophospholipase L1 (2-acylglycerophosphoglycerol, n-C16:1) (periplasm) (rxn08814_c0), EC 3.1.1.5
   H2O + 1-Acyl-sn-glycero-3-phosphoglycerol hexadec-9-enoyl <=> H+ + Glycerophosphoglycerol + hexadecenoate  (cytosol)
   Genes: bin15_SPAdes_re-assembly_contigs.fa_assembly.RAST.CDS.978

47. Lysophospholipase L2 (2-acylglycerophosphoglycerol, n-C12:0) (rxn08845_c0), EC 3.1.1.5
   H2O + 2-Acyl-sn-glycero-3-phosphoglycerol dodecanoyl <=> H+ + ddca + Glycerophosphoglycerol  (cytosol)
   Genes: bin15_SPAdes_re-assembly_contigs.fa_assembly.RAST.CDS.978

48. Lysophospholipase L1 (2-acylglycerophosphoglycerol, n-C12:0) (periplasm) (rxn08810_c0), EC 3.1.1.5
   H2O + 1-Acyl-sn-glycero-3-phosphoglycerol dodecanoyl <=> H+ + ddca + Glycerophosphoglycerol  (cytosol)
   Genes: bin15_SPAdes_re-assembly_contigs.fa_assembly.RAST.CDS.978

49. Lysophospholipase L1 (2-acylglycerophosphoglycerol, n-C18:0) (periplasm) (rxn08815_c0), EC 3.1.1.5
   H2O + 1-Acyl-sn-glycero-3-phosphoglycerol octadecanoyl <=> H+ + ocdca + Glycerophosphoglycerol  (cytosol)
   Genes: bin15_SPAdes_re-assembly_contigs.fa_assembly.RAST.CDS.978

50. Lysophospholipase L2 (2-acylglycerophosphoglycerol, n-C18:0) (rxn08850_c0), EC 3.1.1.5
   H2O + 2-Acyl-sn-glycero-3-phosphoglycerol octadecanoyl <=> H+ + ocdca + Glycerophosphoglycerol  (cytosol)
   Genes: bin15_SPAdes_re-assembly_contigs.fa_assembly.RAST.CDS.978

51. Lysophospholipase L1 (2-acylglycerophosphoglycerol, n-C14:1) (periplasm) (rxn08812_c0), EC 3.1.1.5
   H2O + 1-Acyl-sn-glycero-3-phosphoglycerol tetradec-7-enoyl <=> H+ + Glycerophosphoglycerol + tetradecenoate  (cytosol)
   Genes: bin15_SPAdes_re-assembly_contigs.fa_assembly.RAST.CDS.978

52. Lysophospholipase L2 (2-acylglycerophosphoglycerol, n-C14:0) (rxn08846_c0), EC 3.1.1.5
   H2O + 2-Acyl-sn-glycero-3-phosphoglycerol tetradecanoyl <=> H+ + Glycerophosphoglycerol + Myristic acid  (cytosol)
   Genes: bin15_SPAdes_re-assembly_contigs.fa_assembly.RAST.CDS.978

53. Lysophospholipase L2 (2-acylglycerophosphoglycerol, n-C18:1) (rxn08851_c0), EC 3.1.1.5
   H2O + 2-Acyl-sn-glycero-3-phosphoglycerol octadec-11-enoyl <=> H+ + Glycerophosphoglycerol + octadecenoate  (cytosol)
   Genes: bin15_SPAdes_re-assembly_contigs.fa_assembly.RAST.CDS.978

54. Lysophospholipase L1 (2-acylglycerophosphoglycerol, n-C14:0) (periplasm) (rxn08811_c0), EC 3.1.1.5
   H2O + 1-Acyl-sn-glycero-3-phosphoglycerol tetradecanoyl <=> H+ + Glycerophosphoglycerol + Myristic acid  (cytosol)
   Genes: bin15_SPAdes_re-assembly_contigs.fa_assembly.RAST.CDS.978

55. Lysophospholipase L1 (2-acylglycerophosphoglycerol, n-C18:1) (periplasm) (rxn08816_c0), EC 3.1.1.5
   H2O + 1-Acyl-sn-glycero-3-phosphoglycerol octadec-11-enoyl <=> H+ + Glycerophosphoglycerol + octadecenoate  (cytosol)
   Genes: bin15_SPAdes_re-assembly_contigs.fa_assembly.RAST.CDS.978

56. Lysophospholipase L2 (2-acylglycerophosphoglycerol, n-C16:1) (rxn08849_c0), EC 3.1.1.5
   H2O + 2-Acyl-sn-glycero-3-phosphoglycerol hexadec-9-enoyl <=> H+ + Glycerophosphoglycerol + hexadecenoate  (cytosol)
   Genes: bin15_SPAdes_re-assembly_contigs.fa_assembly.RAST.CDS.978

57. Lysophospholipase L2 (2-acylglycerophosphoethanolamine, n-C16:1) (rxn08842_c0), EC 3.1.1.5
   H2O + 2-Acyl-sn-glycero-3-phosphoethanolamine hexadec-9-enoyl <=> H+ + Glycerophosphoethanolamine + hexadecenoate  (cytosol)
   Genes: bin15_SPAdes_re-assembly_contigs.fa_assembly.RAST.CDS.978

58. Lysophospholipase L1 (2-acylglycerophosphoethanolamine, n-C14:1) (periplasm) (rxn08805_c0), EC 3.1.1.5
   H2O + 1-Acyl-sn-glycero-3-phosphoethanolamine tetradec-7-enoyl <=> H+ + Glycerophosphoethanolamine + tetradecenoate  (cytosol)
   Genes: bin15_SPAdes_re-assembly_contigs.fa_assembly.RAST.CDS.978

59. 1-tetradecanoyl-sn-glycerol 3-phosphate O-acyltransferase (n-C14:0) (rxn08084_c0), EC 2.3.1.51
   H+ + Myristoyl-ACP + 1-tetradecanoyl-sn-glycerol 3-phosphate => ACP + 1,2-ditetradecanoyl-sn-glycerol 3-phosphate  (cytosol)
   Genes: bin15_SPAdes_re-assembly_contigs.fa_assembly.RAST.CDS.2441_mRNA and bin15_SPAdes_re-assembly_contigs.fa_assembly.RAST.CDS.2441

60. CDP-diacylglycerol synthetase (n-C14:0) (rxn08307_c0), EC 2.7.7.41
   CTP + 1,2-ditetradecanoyl-sn-glycerol 3-phosphate => PPi + H+ + CDP-1,2-ditetradecanoylglycerol  (cytosol)
   Genes: bin15_SPAdes_re-assembly_contigs.fa_assembly.RAST.CDS.2193_mRNA and bin15_SPAdes_re-assembly_contigs.fa_assembly.RAST.CDS.2193

61. CDP-diacylglycerol synthetase (n-C14:1) (rxn08308_c0), EC 2.7.7.41
   CTP + 1,2-ditetradec-7-enoyl-sn-glycerol 3-phosphate => PPi + H+ + CDP-1,2-ditetradec-7-enoylglycerol  (cytosol)
   Genes: bin15_SPAdes_re-assembly_contigs.fa_assembly.RAST.CDS.2193_mRNA and bin15_SPAdes_re-assembly_contigs.fa_assembly.RAST.CDS.2193

62. sn-Glycero-3-phosphocholine glycerophosphohydrolase (rxn00758_c0), EC 3.1.4.46, 3.1.4.2
   H2O + Glycerophosphocholine => H+ + Glycerol-3-phosphate + Choline  (cytosol)
   Genes: bin15_SPAdes_re-assembly_contigs.fa_assembly.RAST.CDS.1734_mRNA and bin15_SPAdes_re-assembly_contigs.fa_assembly.RAST.CDS.1734

63. CDP-diacylglycerol synthetase (n-C18:0) (rxn08311_c0), EC 2.7.7.41
   CTP + 1,2-dioctadecanoyl-sn-glycerol 3-phosphate => PPi + H+ + CDP-1,2-dioctadecanoylglycerol  (cytosol)
   Genes: bin15_SPAdes_re-assembly_contigs.fa_assembly.RAST.CDS.2193_mRNA and bin15_SPAdes_re-assembly_contigs.fa_assembly.RAST.CDS.2193

64. CDP-diacylglycerol synthetase (n-C12:0) (rxn08306_c0), EC 2.7.7.41
   CTP + 1,2-didodecanoyl-sn-glycerol 3-phosphate => PPi + H+ + CDP-1,2-didodecanoylglycerol  (cytosol)
   Genes: bin15_SPAdes_re-assembly_contigs.fa_assembly.RAST.CDS.2193_mRNA and bin15_SPAdes_re-assembly_contigs.fa_assembly.RAST.CDS.2193

65. CDP-diacylglycerol synthetase (n-C16:1) (rxn08310_c0), EC 2.7.7.41
   CTP + 1,2-dihexadec-9-enoyl-sn-glycerol 3-phosphate => PPi + H+ + CDP-1,2-dihexadec-9-enoylglycerol  (cytosol)
   Genes: bin15_SPAdes_re-assembly_contigs.fa_assembly.RAST.CDS.2193_mRNA and bin15_SPAdes_re-assembly_contigs.fa_assembly.RAST.CDS.2193

66. Lysophospholipase L2 (2-acylglycerophosphoglycerol, n-C14:1) (rxn08847_c0), EC 3.1.1.5
   H2O + 2-Acyl-sn-glycero-3-phosphoglycerol tetradec-7-enoyl => H+ + Glycerophosphoglycerol + tetradecenoate  (cytosol)
   Genes: bin15_SPAdes_re-assembly_contigs.fa_assembly.RAST.CDS.978

67. 1-octadec-7-enoyl-sn-glycerol 3-phosphate O-acyltransferase (n-C18:1) (rxn08089_c0), EC 2.3.1.51
   H+ + Octadecenoyl-ACP + 1-octadec-11-enoyl-sn-glycerol 3-phosphate => ACP + 1,2-dioctadec-11-enoyl-sn-glycerol 3-phosphate  (cytosol)
   Genes: bin15_SPAdes_re-assembly_contigs.fa_assembly.RAST.CDS.2441_mRNA and bin15_SPAdes_re-assembly_contigs.fa_assembly.RAST.CDS.2441

68. CDP-diacylglycerol synthetase (n-C18:1) (rxn08312_c0), EC 2.7.7.41
   CTP + 1,2-dioctadec-11-enoyl-sn-glycerol 3-phosphate => PPi + H+ + CDP-1,2-dioctadec-11-enoylglycerol  (cytosol)
   Genes: bin15_SPAdes_re-assembly_contigs.fa_assembly.RAST.CDS.2193_mRNA and bin15_SPAdes_re-assembly_contigs.fa_assembly.RAST.CDS.2193

69. Lysophospholipase L2 (2-acylglycerophosphoethanolamine, n-C14:1) (rxn08840_c0), EC 3.1.1.5
   H2O + 2-Acyl-sn-glycero-3-phosphoethanolamine tetradec-7-enoyl => H+ + Glycerophosphoethanolamine + tetradecenoate  (cytosol)
   Genes: bin15_SPAdes_re-assembly_contigs.fa_assembly.RAST.CDS.978

70. CDP-diacylglycerol synthetase (n-C16:0) (rxn08309_c0), EC 2.7.7.41
   CTP + 1,2-dihexadecanoyl-sn-glycerol 3-phosphate => PPi + H+ + CDP-1,2-dihexadecanoylglycerol  (cytosol)
   Genes: bin15_SPAdes_re-assembly_contigs.fa_assembly.RAST.CDS.2193_mRNA and bin15_SPAdes_re-assembly_contigs.fa_assembly.RAST.CDS.2193

71. Lysophospholipase L1 (2-acylglycerophosphoethanolamine, n-C18:0) (periplasm) (rxn08808_c0), EC 3.1.1.5
   H2O + H+ + L-2-Lysophosphatidylethanolamine => Glycerophosphoethanolamine + ocdca  (cytosol)
   Genes: bin15_SPAdes_re-assembly_contigs.fa_assembly.RAST.CDS.978

72. Lysophospholipase L2 (2-acylglycerophosphotidate, n-C14:1) (rxn08819_c0), EC 3.1.1.5
   H2O + 2-tetradec-7-enoyl-sn-glycerol 3-phosphate => 2 H+ + Glycerol-3-phosphate + tetradecenoate  (cytosol)
   Genes: bin15_SPAdes_re-assembly_contigs.fa_assembly.RAST.CDS.978

73. Phosphatidate phosphatase (n-C18:0) (rxn09067_c0), EC 3.1.3.4
   H2O + 1,2-dioctadecanoyl-sn-glycerol 3-phosphate => Phosphate + H+ + 1,2-Diacyl-sn-glycerol dioctadecanoyl  (cytosol)